Organism: Homo sapiens
Category: Metabolite Pathway / Metabolic

Description
A triglyceride (TG, triacylglycerol, TAG, or triacylglyceride) is an ester derived from glycerol and three fatty acids. Triglycerides are the main constituents of body fat in humans and other animals, as well as vegetable fat. They are also present in the blood to enable the bidirectional transference of adipose fat and blood glucose from the liver, and are a major component of human skin oils. (Wikipedia) De novo biosynthesis of triglycerides is also known as the phosphatidic acid pathway, and it is mainly associated with the liver and adipose tissue. All membrane-localized enzymes are coloured dark green in the image. First, dihydroxyacetone phosphate (or glycerone phosphate) from glycolysis is used by the cytosolic enzyme glycerol-3-phosphate dehydrogenase [NAD(+)] to synthesize sn-glycerol 3-phosphate. Second, the mitochondrial outer membrane enzyme glycerol-3-phosphate acyltransferase esterifies an acyl-group to the sn-1 position of sn-glycerol 3-phosphate to form 1-acyl-sn-glycerol 3-phosphate (lysophosphatidic acid or LPA). The next three steps are localized to the endoplasmic reticulum membrane. The enzyme 1-acyl-sn-glycerol-3-phosphate acyltransferase converts LPA into phosphatidic acid (1,2-diacyl-sn-glycerol 3-phosphate) by esterifying an acyl-group to the sn-2 position of the glycerol backbone. Next, magnesium-dependent phosphatidate phosphatase catalyzes the conversion of phosphatidic acid into diacylglycerol. Last, the enzyme diacylglycerol O-acyltransferase synthesizes triacylglycerol from diacylglycerol and a fatty acyl-CoA.

Proteins
1-acyl-sn-glycerol-3-phosphate acyltransferase alpha (AGPAT1, Q99943); Diacylglycerol O-acyltransferase 1 (DGAT1, O75907); Glycerol-3-phosphate acyltransferase 1, mitochondrial (GPAM, Q9HCL2); Glycerol-3-phosphate dehydrogenase [NAD(+)], cytoplasmic (GPD1, P21695); Phosphatidate phosphatase LPIN1 (LPIN1, Q14693)

Metabolites
Coenzyme A; DG(16:0/20:2(11Z,14Z)/0:0); Dihydroxyacetone phosphate; Eicosadienoyl-CoA; Eicosanoyl-CoA; Glycerol 3-phosphate; Hydrogen Ion; LPA(16:0/0:0); NAD; NADH; PA(16:0/20:2(11Z,14Z)); Palmityl-CoA; Phosphate; TG(16:0/20:2(11Z,14Z)/20:0); Water

Reactions
1. NADH + Dihydroxyacetone phosphate + Hydrogen Ion => NAD + Glycerol 3-phosphate; catalyst: Glycerol-3-phosphate dehydrogenase [NAD(+)], cytoplasmic (GPD1)
2. Palmityl-CoA + Glycerol 3-phosphate => Coenzyme A + LPA(16:0/0:0); catalyst: Glycerol-3-phosphate acyltransferase 1, mitochondrial (GPAM)
3. LPA(16:0/0:0) + Eicosadienoyl-CoA => Coenzyme A + PA(16:0/20:2(11Z,14Z)); catalyst: 1-acyl-sn-glycerol-3-phosphate acyltransferase alpha (AGPAT1)
4. Water + PA(16:0/20:2(11Z,14Z)) => DG(16:0/20:2(11Z,14Z)/0:0) + Phosphate; catalyst: Phosphatidate phosphatase LPIN1 (LPIN1)
5. Eicosanoyl-CoA + DG(16:0/20:2(11Z,14Z)/0:0) => Coenzyme A + TG(16:0/20:2(11Z,14Z)/20:0); catalyst: Diacylglycerol O-acyltransferase 1 (DGAT1)

Linked pathways
Glycolysis via Dihydroxyacetone phosphate

References
PMID 18238778, PMID 21873652, PMID 16214399, PMID 8944226, PMID 24549054, PMID 7772607, PMID 14702039, PMID 17974005

Pathway: De Novo Triacylglycerol Biosynthesis TG(16:0/20:2(11Z,14Z)/20:0) (SMP0032767, PW033667)